Pathway: 2-Oxocarboxylic acid metabolism - Salmonella enterica subsp. enterica serovar Enteritidis P125109
KEGG pathway set01210
Organism: Salmonella enterica subsp. enterica serovar Enteritidis P125109 (Prokaryotes > Bacteria > Enterobacteria > Salmonella)
Derived from the reference map by orthology, which does not show that the pathway is active here.
Class: Pathway map

Valine/isoleucine biosynthesis, pyruvate => valine / 2-oxobutanoate => isoleucine (module M00019, complete in this genome):
(1) Pyruvate => (S)-2-Acetolactate. (S)-2-Acetolactate + CO2 <=> 2 Pyruvate (R00226, EC 2.2.1.6). Catalysed by acetolactate synthase I/II/III large subunit: ilvI (SEN0117), ilvB (SEN3612), ilvG (SEN3707); acetolactate synthase I/III small subunit: ilvH (SEN0118), ilvN (SEN3611); acetolactate synthase II small subunit: ilvM (SEN3708).
(2) (S)-2-Acetolactate <=> 3-Hydroxy-3-methyl-2-oxobutanoic acid (R05071, EC 1.1.1.86). Catalysed by ketol-acid reductoisomerase: ilvC (SEN3715).
(3) 3-Hydroxy-3-methyl-2-oxobutanoic acid => (R)-2,3-Dihydroxy-3-methylbutanoate. (R)-2,3-Dihydroxy-3-methylbutanoate + NADP+ <=> 3-Hydroxy-3-methyl-2-oxobutanoic acid + NADPH + H+ (R04440, EC 1.1.1.86). Catalysed by ketol-acid reductoisomerase: ilvC.
* Alternative to steps 2-3: (S)-2-Acetolactate => (R)-2,3-Dihydroxy-3-methylbutanoate. (R)-2,3-Dihydroxy-3-methylbutanoate + NADP+ <=> (S)-2-Acetolactate + NADPH + H+ (R04439, EC 1.1.1.86). Catalysed by ketol-acid reductoisomerase: ilvC.
(4) (R)-2,3-Dihydroxy-3-methylbutanoate => 3-Methyl-2-oxobutanoic acid. (R)-2,3-Dihydroxy-3-methylbutanoate <=> 3-Methyl-2-oxobutanoic acid + H2O (R04441, EC 4.2.1.9). Catalysed by dihydroxy-acid dehydratase: SEN3355, ilvD (SEN3710).
(5) 3-Methyl-2-oxobutanoic acid <=> L-Valine. L-Valine + 2-Oxoglutarate <=> 3-Methyl-2-oxobutanoic acid + L-Glutamate (R01214, EC 2.6.1.42). Catalysed by branched-chain amino acid aminotransferase: ilvE (SEN3709).
(6) New starting compound: 2-Oxobutanoate => (S)-2-Aceto-2-hydroxybutanoate. Pyruvate + 2-Oxobutanoate <=> (S)-2-Aceto-2-hydroxybutanoate + CO2 (R08648, EC 2.2.1.6). Catalysed by acetolactate synthase I/II/III large subunit: ilvI, ilvB, ilvG; acetolactate synthase I/III small subunit: ilvH, ilvN; acetolactate synthase II small subunit: ilvM.
(7) (S)-2-Aceto-2-hydroxybutanoate <=> (R)-3-Hydroxy-3-methyl-2-oxopentanoate (R05069, EC 1.1.1.86). Catalysed by ketol-acid reductoisomerase: ilvC.
(8) (R)-3-Hydroxy-3-methyl-2-oxopentanoate => (R)-2,3-Dihydroxy-3-methylpentanoate. (R)-2,3-Dihydroxy-3-methylpentanoate + NADP+ <=> (R)-3-Hydroxy-3-methyl-2-oxopentanoate + NADPH + H+ (R05068, EC 1.1.1.86). Catalysed by ketol-acid reductoisomerase: ilvC.
(9) (R)-2,3-Dihydroxy-3-methylpentanoate => (S)-3-Methyl-2-oxopentanoic acid. (R)-2,3-Dihydroxy-3-methylpentanoate <=> (S)-3-Methyl-2-oxopentanoic acid + H2O (R05070, EC 4.2.1.9). Catalysed by dihydroxy-acid dehydratase: SEN3355, ilvD.
(10) (S)-3-Methyl-2-oxopentanoic acid <=> L-Isoleucine. L-Isoleucine + 2-Oxoglutarate <=> (S)-3-Methyl-2-oxopentanoic acid + L-Glutamate (R02199, EC 2.6.1.42). Catalysed by branched-chain amino acid aminotransferase: ilvE.

Citrate cycle, first carbon oxidation, oxaloacetate => 2-oxoglutarate (module M00010, complete in this genome):
(1) Oxaloacetate + Acetyl-CoA => Citrate. Citrate + CoA <=> Acetyl-CoA + H2O + Oxaloacetate (R00351, EC 2.3.3.1, 2.3.3.5). Catalysed by citrate synthase: gltA (SEN0680); 2-methylcitrate synthase: prpC (SEN0352).
(2) Citrate => Isocitrate. Citrate <=> cis-Aconitate + H2O (R01325, EC 4.2.1.3). Catalysed by aconitate hydratase: acnA (SEN1321); aconitate hydratase 2 / 2-methylisocitrate dehydratase: acnB (SEN0162). Then: Isocitrate <=> cis-Aconitate + H2O (R01900, EC 4.2.1.3). Catalysed by aconitate hydratase: acnA; aconitate hydratase 2 / 2-methylisocitrate dehydratase: acnB. Alternatively: Citrate <=> Isocitrate (R01324, EC 4.2.1.3). Catalysed by aconitate hydratase: acnA; aconitate hydratase 2 / 2-methylisocitrate dehydratase: acnB.
(3) Isocitrate => 2-Oxoglutarate. Isocitrate + NADP+ <=> Oxalosuccinate + NADPH + H+ (R01899, EC 1.1.1.42). Catalysed by isocitrate dehydrogenase: icdA (SEN1811). Then: Oxalosuccinate <=> 2-Oxoglutarate + CO2 (R00268, EC 1.1.1.42). Catalysed by isocitrate dehydrogenase: icdA. Alternatively: Isocitrate + NADP+ <=> 2-Oxoglutarate + CO2 + NADPH + H+ (R00267, EC 1.1.1.42). Catalysed by isocitrate dehydrogenase: icdA.

Ornithine biosynthesis, glutamate => ornithine (module M00028, complete in this genome):
(1) L-Glutamate => N-Acetyl-L-glutamate. Acetyl-CoA + L-Glutamate <=> CoA + N-Acetyl-L-glutamate (R00259, EC 2.3.1.1). Catalysed by amino-acid N-acetyltransferase: argA (SEN2834).
(2) N-Acetyl-L-glutamate => N-Acetyl-L-glutamate 5-phosphate. ATP + N-Acetyl-L-glutamate <=> ADP + N-Acetyl-L-glutamate 5-phosphate (R02649, EC 2.7.2.8). Catalysed by acetylglutamate kinase: argB (SEN3917).
(3) N-Acetyl-L-glutamate 5-phosphate => N-Acetyl-L-glutamate 5-semialdehyde. N-Acetyl-L-glutamate 5-semialdehyde + Orthophosphate + NADP+ <=> N-Acetyl-L-glutamate 5-phosphate + NADPH + H+ (R03443, EC 1.2.1.38). Catalysed by N-acetyl-gamma-glutamyl-phosphate reductase: argC (SEN3916).
(4) N-Acetyl-L-glutamate 5-semialdehyde => N-Acetylornithine. N-Acetylornithine + 2-Oxoglutarate <=> N-Acetyl-L-glutamate 5-semialdehyde + L-Glutamate (R02283, EC 2.6.1.11). Catalysed by acetylornithine/N-succinyldiaminopimelate aminotransferase: argD (SEN3295).
(5) N-Acetylornithine => L-Ornithine. N-Acetylornithine + H2O <=> Acetate + L-Ornithine (R00669, EC 3.5.1.16). Catalysed by acetylornithine deacetylase: argE (SEN3915).

Leucine biosynthesis, 2-oxoisovalerate => 2-oxoisocaproate (module M00432, complete in this genome):
(1) 3-Methyl-2-oxobutanoic acid + Acetyl-CoA => alpha-Isopropylmalate. alpha-Isopropylmalate + CoA <=> Acetyl-CoA + 3-Methyl-2-oxobutanoic acid + H2O (R01213, EC 2.3.3.13). Catalysed by 2-isopropylmalate synthase: leuA (SEN0114).
(2) alpha-Isopropylmalate => (2R,3S)-3-Isopropylmalate. alpha-Isopropylmalate <=> 2-Isopropylmaleate + H2O (R03968, EC 4.2.1.33). Catalysed by 3-isopropylmalate/(R)-2-methylmalate dehydratase large subunit: leuC (SEN0112), SEN0312; 3-isopropylmalate/(R)-2-methylmalate dehydratase small subunit: leuD (SEN0111), SEN0313. Then: (2R,3S)-3-Isopropylmalate <=> 2-Isopropylmaleate + H2O (R04001, EC 4.2.1.33). Catalysed by 3-isopropylmalate/(R)-2-methylmalate dehydratase large subunit: leuC, SEN0312; 3-isopropylmalate/(R)-2-methylmalate dehydratase small subunit: leuD, SEN0313.
(3) (2R,3S)-3-Isopropylmalate => 4-Methyl-2-oxopentanoate. (2R,3S)-3-Isopropylmalate + NAD+ <=> (2S)-2-Isopropyl-3-oxosuccinate + NADH + H+ (R04426, EC 1.1.1.85). Catalysed by 3-isopropylmalate dehydrogenase: leuB (SEN0113). Then: 4-Methyl-2-oxopentanoate + CO2 <=> (2S)-2-Isopropyl-3-oxosuccinate (R01652). Non-enzymatic.

Pyruvate oxidation, pyruvate => acetyl-CoA (module M00307, complete in this genome):
(1) Pyruvate + Thiamin diphosphate => 2-(alpha-Hydroxyethyl)thiamine diphosphate. Pyruvate + Thiamin diphosphate <=> 2-(alpha-Hydroxyethyl)thiamine diphosphate + CO2 (R00014, EC 1.2.4.1, 2.2.1.6). Catalysed by pyruvate dehydrogenase E1 component: aceE (SEN0156); acetolactate synthase I/II/III large subunit: ilvI, ilvB, ilvG; acetolactate synthase I/III small subunit: ilvH, ilvN; acetolactate synthase II small subunit: ilvM.
(2) 2-(alpha-Hydroxyethyl)thiamine diphosphate + Enzyme N6-(lipoyl)lysine <=> [Dihydrolipoyllysine-residue acetyltransferase] S-acetyldihydrolipoyllysine + Thiamin diphosphate (R03270, EC 1.2.4.1). Catalysed by pyruvate dehydrogenase E1 component: aceE.
(3) [Dihydrolipoyllysine-residue acetyltransferase] S-acetyldihydrolipoyllysine => Acetyl-CoA + Enzyme N6-(dihydrolipoyl)lysine. Acetyl-CoA + Enzyme N6-(dihydrolipoyl)lysine <=> CoA + [Dihydrolipoyllysine-residue acetyltransferase] S-acetyldihydrolipoyllysine (R02569, EC 2.3.1.12). Catalysed by pyruvate dehydrogenase E2 component (dihydrolipoyllysine-residue acetyltransferase): aceF (SEN0157).
* Alternative to steps 1-3: Pyruvate => Acetyl-CoA. Pyruvate + CoA + NAD+ <=> Acetyl-CoA + CO2 + NADH + H+ (R00209, EC 1.2.1.104). Catalysed by pyruvate dehydrogenase E1 component: aceE; dihydrolipoyl dehydrogenase: lpdA (SEN0158); pyruvate dehydrogenase E2 component (dihydrolipoyllysine-residue acetyltransferase): aceF. Alternatively: 2 Reduced ferredoxin + Acetyl-CoA + CO2 + 2 H+ <=> 2 Oxidized ferredoxin + Pyruvate + CoA (R01196, EC 1.2.7.1). Catalysed by pyruvate-ferredoxin/flavodoxin oxidoreductase: nifJ (SEN1401). Alternatively: Pyruvate + CoA + Oxidized flavodoxin <=> Acetyl-CoA + CO2 + Reduced flavodoxin (R10866, EC 1.2.8.1). Catalysed by pyruvate-ferredoxin/flavodoxin oxidoreductase: nifJ.
(4) Enzyme N6-(dihydrolipoyl)lysine => Enzyme N6-(lipoyl)lysine. Enzyme N6-(dihydrolipoyl)lysine + NAD+ <=> Enzyme N6-(lipoyl)lysine + NADH + H+ (R07618, EC 1.8.1.4). Catalysed by dihydrolipoyl dehydrogenase: lpdA.

Isoleucine biosynthesis, pyruvate => 2-oxobutanoate (module M00535, partly present):
(1) Pyruvate => (R)-2-Methylmalate. Reaction R07399. No gene is listed for this step.
(2) (R)-2-Methylmalate => 2-Methylmaleate. (R)-2-Methylmalate <=> 2-Methylmaleate + H2O (R03896, EC 4.2.1.35). Catalysed by 3-isopropylmalate/(R)-2-methylmalate dehydratase large subunit: leuC, SEN0312; 3-isopropylmalate/(R)-2-methylmalate dehydratase small subunit: leuD, SEN0313.
(3) 2-Methylmaleate => D-erythro-3-Methylmalate. 2-Methylmaleate + H2O <=> D-erythro-3-Methylmalate (R03898, EC 4.2.1.35). Catalysed by 3-isopropylmalate/(R)-2-methylmalate dehydratase large subunit: leuC, SEN0312; 3-isopropylmalate/(R)-2-methylmalate dehydratase small subunit: leuD, SEN0313.
(4) D-erythro-3-Methylmalate => 2-Oxobutanoate. 2-Oxobutanoate + CO2 + NADH + H+ <=> D-erythro-3-Methylmalate + NAD+ (R00994, EC 1.1.1.85). Catalysed by 3-isopropylmalate dehydrogenase: leuB.

Further reactions:
* L-Aspartate => 4-Phospho-L-aspartate. ATP + L-Aspartate <=> ADP + 4-Phospho-L-aspartate (R00480, EC 2.7.2.4). Catalysed by aspartate kinase: lysC (SEN3986).
* 4-Phospho-L-aspartate => L-Aspartate 4-semialdehyde. L-Aspartate 4-semialdehyde + Orthophosphate + NADP+ <=> 4-Phospho-L-aspartate + NADPH + H+ (R02291, EC 1.2.1.11). Catalysed by aspartate-semialdehyde dehydrogenase: asd (SEN3363).
* 2-Oxoglutarate <=> L-Glutamate. L-Alanine + 2-Oxoglutarate <=> Pyruvate + L-Glutamate (R00258, EC 2.6.1.2). Catalysed by alanine-synthesizing transaminase: yfbQ (SEN2313).
* Links 2-Oxoglutarate + L-Phenylalanine and L-Glutamate + Phenylpyruvate. L-Phenylalanine + 2-Oxoglutarate <=> Phenylpyruvate + L-Glutamate (R00694, EC 2.6.1.1). Catalysed by aspartate aminotransferase: aspC (SEN0902).
* Links 2-Oxoglutarate + L-Tyrosine and L-Glutamate + 3-(4-Hydroxyphenyl)pyruvate. L-Tyrosine + 2-Oxoglutarate <=> 3-(4-Hydroxyphenyl)pyruvate + L-Glutamate (R00734, EC 2.6.1.1). Catalysed by aspartate aminotransferase: aspC.
* 2-Oxoglutarate => Succinyl-CoA. 2-Oxoglutarate + CoA + NAD+ <=> Succinyl-CoA + CO2 + NADH + H+ (R08549, EC 1.2.1.105). Catalysed by 2-oxoglutarate dehydrogenase E1 component: sucA (SEN0686); dihydrolipoyl dehydrogenase: lpdA; 2-oxoglutarate dehydrogenase E2 component (dihydrolipoamide succinyltransferase): sucB (SEN0687).
* 2-Oxoadipate => Glutaryl-CoA. 2-Oxoadipate + CoA + NAD+ <=> Glutaryl-CoA + CO2 + NADH + H+ (R01933, EC 1.2.1.-). Catalysed by dihydrolipoyl dehydrogenase: lpdA; 2-oxoglutarate dehydrogenase E2 component (dihydrolipoamide succinyltransferase): sucB.
* 3-Methyl-2-oxobutanoic acid => 2-Methylpropanoyl-CoA. 3-Methyl-2-oxobutanoic acid + CoA + NAD+ <=> 2-Methylpropanoyl-CoA + CO2 + NADH + H+ (R01210, EC 1.2.1.25). Catalysed by dihydrolipoyl dehydrogenase: lpdA.
* 2-Oxobutanoate <=> (S)-2-Aminobutanoate. (S)-2-Aminobutanoate + 2-Oxoglutarate <=> 2-Oxobutanoate + L-Glutamate (R10991, EC 2.6.1.42). Catalysed by branched-chain amino acid aminotransferase: ilvE.
* (S)-3-Methyl-2-oxopentanoic acid => (S)-2-Methylbutanoyl-CoA. (S)-3-Methyl-2-oxopentanoic acid + CoA + NAD+ <=> (S)-2-Methylbutanoyl-CoA + CO2 + NADH + H+ (R03171, EC 1.2.1.25). Catalysed by dihydrolipoyl dehydrogenase: lpdA.
* Oxaloacetate <=> L-Aspartate. L-Aspartate + 2-Oxoglutarate <=> Oxaloacetate + L-Glutamate (R00355, EC 2.6.1.1). Catalysed by aspartate aminotransferase: aspC.
* alpha-Isopropylmalate => (2R,3S)-3-Isopropylmalate. (2R,3S)-3-Isopropylmalate <=> alpha-Isopropylmalate (R10170, EC 4.2.1.33). Catalysed by 3-isopropylmalate/(R)-2-methylmalate dehydratase large subunit: leuC, SEN0312; 3-isopropylmalate/(R)-2-methylmalate dehydratase small subunit: leuD, SEN0313.
* (2R,3S)-3-Isopropylmalate => 4-Methyl-2-oxopentanoate. (2R,3S)-3-Isopropylmalate + NAD+ <=> 4-Methyl-2-oxopentanoate + CO2 + NADH + H+ (R10052, EC 1.1.1.85). Catalysed by 3-isopropylmalate dehydrogenase: leuB.
* 4-Methyl-2-oxopentanoate <=> L-Leucine. L-Leucine + 2-Oxoglutarate <=> 4-Methyl-2-oxopentanoate + L-Glutamate (R01090, EC 2.6.1.42). Catalysed by branched-chain amino acid aminotransferase: ilvE.
* 4-Methyl-2-oxopentanoate => 3-Methylbutanoyl-CoA. 4-Methyl-2-oxopentanoate + CoA + NAD+ <=> 3-Methylbutanoyl-CoA + CO2 + NADH + H+ (R01651, EC 1.2.1.25). Catalysed by dihydrolipoyl dehydrogenase: lpdA.
* 2-(2'-Methylthio)ethylmalic acid <=> 3-(2'-Methylthio)ethylmalic acid (R08620, EC 4.2.1.170). Catalysed by 3-isopropylmalate/(R)-2-methylmalate dehydratase large subunit: leuC, SEN0312.
* Links 2-Oxo-5-methylthiopentanoic acid and Homomethionine. 2-Oxo-5-methylthiopentanoic acid + L-Amino acid <=> Homomethionine + 2-Oxo acid (R08622, EC 2.6.1.-). Catalysed by branched-chain amino acid aminotransferase: ilvE.
* 2-(3'-Methylthio)propylmalic acid <=> 3-(3'-Methylthio)propylmalic acid (R08624, EC 4.2.1.170). Catalysed by 3-isopropylmalate/(R)-2-methylmalate dehydratase large subunit: leuC, SEN0312.
* Links 2-Oxo-6-methylthiohexanoic acid and Dihomomethionine. 2-Oxo-6-methylthiohexanoic acid + L-Amino acid <=> Dihomomethionine + 2-Oxo acid (R08626, EC 2.6.1.-). Catalysed by branched-chain amino acid aminotransferase: ilvE.
* 2-(4'-Methylthio)butylmalic acid <=> 3-(4'-Methylthio)butylmalic acid (R08628, EC 4.2.1.170). Catalysed by 3-isopropylmalate/(R)-2-methylmalate dehydratase large subunit: leuC, SEN0312.
* 2-(5'-Methylthio)pentylmalic acid <=> 3-(5'-Methylthio)pentylmalic acid (R08634, EC 4.2.1.170). Catalysed by 3-isopropylmalate/(R)-2-methylmalate dehydratase large subunit: leuC, SEN0312.
* 2-(6'-Methylthio)hexylmalic acid <=> 3-(6'-Methylthio)hexylmalic acid (R08641, EC 4.2.1.170). Catalysed by 3-isopropylmalate/(R)-2-methylmalate dehydratase large subunit: leuC, SEN0312.
* 2-(7'-Methylthio)heptylmalic acid <=> 3-(7'-Methylthio)heptylmalic acid (R08645, EC 4.2.1.170). Catalysed by 3-isopropylmalate/(R)-2-methylmalate dehydratase large subunit: leuC, SEN0312.

Modules complete in this genome:
* Valine/isoleucine biosynthesis, pyruvate => valine / 2-oxobutanoate => isoleucine (M00019)
* Ornithine biosynthesis, glutamate => ornithine (M00028)
* Citrate cycle, first carbon oxidation, oxaloacetate => 2-oxoglutarate (M00010)
* Citrate cycle, second carbon oxidation, 2-oxoglutarate => oxaloacetate (M00011)
* Leucine biosynthesis, 2-oxoisovalerate => 2-oxoisocaproate (M00432)
* Pyruvate oxidation, pyruvate => acetyl-CoA (M00307)
